One subsystem of Faecalibacterium_prausnitzii (ChildrenGutMicrobialGEMs), a genome-scale metabolic model of Faecalibacterium prausnitzii: 5 reactions.

1. dTTP:alpha-D-glucose-1-phosphate thymidylyltransferase, EC 2.7.7.24
   TTP + Glucose-1-phosphate <-> PPi + dTDPglucose  (cytosol)
   KEGG R02328

2. dTDPglucose 4,6-hydro-lyase, EC 4.2.1.46
   dTDPglucose -> H2O + dTDP-4-oxo-6-deoxy-D-glucose  (cytosol)
   KEGG R06513

3. dTDP-4-dehydro-6-deoxy-D-glucose 3,5-epimerase, EC 5.1.3.13
   dTDP-4-oxo-6-deoxy-D-glucose <-> dTDP-4-oxo-L-rhamnose  (cytosol)
   KEGG R06514

4. dTDP-6-deoxy-L-mannose:NADP+ 4-oxidoreductase, EC 1.1.1.133
   NADP + dTDP-rhamnose <-> H+ + NADPH + dTDP-4-oxo-L-rhamnose  (cytosol)
   KEGG R02777

5. ATP:D-glucose 6-phosphotransferase, EC 2.7.1.1
   ATP + D-Glucose <-> ADP + D-glucose-6-phosphate  (cytosol)
   KEGG R00299

Subsystem: Streptomycin biosynthesis